Cardiolipin Biosynthesis CL(16:0/22:5(4Z,7Z,10Z,13Z,16Z)/18:4(6Z,9Z,12Z,15Z)/18:2(9Z,12Z)) (SMP0282229)

Organism: Mus musculus
Category: Metabolite Pathway / Metabolic

Description
Cardiolipin (CL) is an important component of the inner mitochondrial membrane where it constitutes about 20% of the total lipid composition. It is essential for the optimal function of numerous enzymes that are involved in mitochondrial energy metabolism (Wikipedia). Cardiolipin biosynthesis occurs mainly in the mitochondria, but there also exists an alternative synthesis route for CDP-diacylglycerol that takes place in the endoplasmic reticulum. This second route may supplement this pathway. All membrane-localized enzymes are coloured dark green in the image. First, dihydroxyacetone phosphate (or glycerone phosphate) from glycolysis is used by the cytosolic enzyme glycerol-3-phosphate dehydrogenase [NAD(+)] to synthesize sn-glycerol 3-phosphate. Second, the mitochondrial outer membrane enzyme glycerol-3-phosphate acyltransferase esterifies an acyl-group to the sn-1 position of sn-glycerol 3-phosphate to form 1-acyl-sn-glycerol 3-phosphate (lysophosphatidic acid or LPA). Third, the enzyme 1-acyl-sn-glycerol-3-phosphate acyltransferase converts LPA into phosphatidic acid (PA or 1,2-diacyl-sn-glycerol 3-phosphate) by esterifying an acyl-group to the sn-2 position of the glycerol backbone. PA is then transferred to the inner mitochondrial membrane to continue cardiolipin synthesis. Fourth, magnesium-dependent phosphatidate cytidylyltransferase catalyzes the conversion of PA into CDP-diacylglycerol. Fifth, CDP-diacylglycerol--glycerol-3-phosphate 3-phosphatidyltransferase synthesizes phosphatidylglycerophosphate (PGP). Sixth, phosphatidylglycerophosphatase and protein-tyrosine phosphatase dephosphorylates PGP to form phosphatidylglycerol (PG). Last, cardiolipin synthase catalyzes the synthesis of cardiolipin by transferring a phosphatidyl group from a second CDP-diacylglycerol to PG. It requires a divalent metal cation cofactor.

References
PMID 3027100, PMID 3755721, PMID 3015943, PMID 1721057, PMID 16682971, PMID 16141072